Cardiolipin Biosynthesis CL(i-12:0/i-12:0/18:2(9Z,11Z)/a-15:0) (SMP0051064, PW051972)

Organism: Homo sapiens
Category: Disease

Description
Cardiolipin (CL) is an important component of the inner mitochondrial membrane where it constitutes about 20% of the total lipid composition. It is essential for the optimal function of numerous enzymes that are involved in mitochondrial energy metabolism. (Wikipedia) Cardiolipin biosynthesis occurs mainly in the mitochondria, but there also exists an alternative synthesis route for CDP-diacylglycerol that takes place in the endoplasmic reticulum. This second route may supplement this pathway. All membrane-localized enzymes are coloured dark green in the image. First, dihydroxyacetone phosphate (or glycerone phosphate) from glycolysis is used by the cytosolic enzyme glycerol-3-phosphate dehydrogenase [NAD(+)] to synthesize sn-glycerol 3-phosphate. Second, the mitochondrial outer membrane enzyme glycerol-3-phosphate acyltransferase esterifies an acyl-group to the sn-1 position of sn-glycerol 3-phosphate to form 1-acyl-sn-glycerol 3-phosphate (lysophosphatidic acid or LPA). Third, the enzyme 1-acyl-sn-glycerol-3-phosphate acyltransferase converts LPA into phosphatidic acid (PA or 1,2-diacyl-sn-glycerol 3-phosphate) by esterifying an acyl-group to the sn-2 position of the glycerol backbone. PA is then transferred to the inner mitochondrial membrane to continue cardiolipin synthesis. Fourth, magnesium-dependent phosphatidate cytidylyltransferase catalyzes the conversion of PA into CDP-diacylglycerol. Fifth, CDP-diacylglycerol--glycerol-3-phosphate 3-phosphatidyltransferase synthesizes phosphatidylglycerophosphate (PGP). Sixth, phosphatidylglycerophosphatase and protein-tyrosine phosphatase dephosphorylates PGP to form phosphatidylglycerol (PG). Last, cardiolipin synthase catalyzes the synthesis of cardiolipin by transferring a phosphatidyl group from a second CDP-diacylglycerol to PG. It requires a divalent metal cation cofactor. Newly synthesized cardiolipins undergo remodeling, a process carried out by the enzyme tafazzin. A mutated tafazzin gene disrupts this post-synthetic remodeling and causes Barth syndrome (BTHS), an X-linked human disease (PMID: 16973164). BTHS patients seem to lack acyl specificity and consequently, many potential cardiolipin species can exist (PMID: 16226238).

Steps
1. NADH + Dihydroxyacetone phosphate + Hydrogen Ion => NAD + Glycerol 3-phosphate; catalysed by Glycerol-3-phosphate dehydrogenase [NAD(+)], cytoplasmic (GPD1)
2. Isododecanoyl-CoA + Glycerol 3-phosphate => Coenzyme A + LPA(i-12:0/0:0); catalysed by Glycerol-3-phosphate acyltransferase 1, mitochondrial (GPAM)
3. LPA(i-12:0/0:0) + Isododecanoyl-CoA => Coenzyme A + PA(i-12:0/i-12:0); catalysed by 1-acyl-sn-glycerol-3-phosphate acyltransferase epsilon (AGPAT5)
4. PA(i-12:0/i-12:0) + Cytidine triphosphate => Pyrophosphate + CDP-DG(i-12:0/i-12:0); catalysed by Phosphatidate cytidylyltransferase 2 (CDS2); EC 2.7.7.41
5. CDP-DG(i-12:0/i-12:0) + Glycerol 3-phosphate => Cytidine monophosphate + PGP(i-12:0/i-12:0); catalysed by CDP-diacylglycerol--glycerol-3-phosphate 3-phosphatidyltransferase, mitochondrial (PGS1); EC 2.7.8.5
6. Water + PGP(i-12:0/i-12:0) => PG(i-12:0/i-12:0) + Phosphate; catalysed by Phosphatidylglycerophosphatase and protein-tyrosine phosphatase 1 (PTPMT1)
7. PG(i-12:0/i-12:0) + CDP-DG(18:2(9Z,11Z)/a-15:0) => Cytidine monophosphate + CL(i-12:0/i-12:0/18:2(9Z,11Z)/a-15:0); catalysed by Cardiolipin synthase (CRLS1)

Linked pathways
Glycolysis via Dihydroxyacetone phosphate

Proteins
Phosphatidate cytidylyltransferase 2 (CDS2, O95674); Cardiolipin synthase (CRLS1, Q9UJA2); CDP-diacylglycerol--glycerol-3-phosphate 3-phosphatidyltransferase, mitochondrial (PGS1, Q32NB8); Glycerol-3-phosphate acyltransferase 1, mitochondrial (GPAM, Q9HCL2); Glycerol-3-phosphate dehydrogenase [NAD(+)], cytoplasmic (GPD1, P21695); Phosphatidylglycerophosphatase and protein-tyrosine phosphatase 1 (PTPMT1, Q8WUK0); 1-acyl-sn-glycerol-3-phosphate acyltransferase epsilon (AGPAT5, Q9NUQ2)

Metabolites
CDP-DG(18:2(9Z,11Z)/a-15:0); CDP-DG(i-12:0/i-12:0); CL(i-12:0/i-12:0/18:2(9Z,11Z)/a-15:0); Coenzyme A; Cytidine monophosphate; Cytidine triphosphate; Dihydroxyacetone phosphate; Glycerol 3-phosphate; Hydrogen Ion; Isododecanoyl-CoA; LPA(i-12:0/0:0); NAD; NADH; PA(i-12:0/i-12:0); PG(i-12:0/i-12:0); PGP(i-12:0/i-12:0); Phosphate; Pyrophosphate; Water

References
PMID 16678169, PMID 21173190, PMID 22409430, PMID 18238778, PMID 16460752, PMID 24549054, PMID 7772607, PMID 14702039, PMID 17974005